Folate metabolism in Escherichia coli EC1846
Subsystem of AGORA2 Escherichia coli EC1846, a genome-scale metabolic model of Escherichia coli EC1846, version 2.01. It holds 29 reactions and 32 genes.

1. 4-amino-4-deoxychorismate synthase, EC 2.6.1.85
   chorismate + L-glutamine -> 4-amino-4-deoxychorismate + L-glutamate  (cytosol)
   Genes: 1005541.3.2251_22.peg or 1005541.3.4112_21.peg

2. 4-aminobenzoate synthase, EC 4.1.3.38
   4-amino-4-deoxychorismate -> 4-Aminobenzoate + proton + Pyruvate  (cytosol)
   Genes: 1005541.3.1386.peg

3. dihydropteroate synthase, EC 2.5.1.15
   2-Amino-4-hydroxy-6-hydroxymethyl-7,8-dihydropteridine + 4-Aminobenzoate -> Dihydropteroate + Water  (cytosol)
   Genes: (ECEC1846_RS06370 or WP_000764731.1) or WP_000445231.1

4. dihydrofolate synthase, EC 6.3.2.12
   ATP + Dihydropteroate + L-glutamate -> ADP + 7,8-Dihydrofolate + proton + hydrogenphosphate  (cytosol)
   Genes: 1005541.3.2965_11_19.peg

5. dihydrofolate reductase, EC 1.5.1.3
   7,8-Dihydrofolate + Nicotinamide adenine dinucleotide phosphate <-> Folate + Nicotinamide adenine dinucleotide phosphate - reduced  (cytosol)
   Genes: ECEC1846_RS15315 or (ECEC1846_RS24955 or WP_000624372.1)

6. Dihydrofolate Reductase, EC 1.5.1.3
   7,8-Dihydrofolate + proton + Nicotinamide adenine dinucleotide phosphate - reduced <-> Nicotinamide adenine dinucleotide phosphate + 5,6,7,8-Tetrahydrofolate  (cytosol)
   Genes: 1005541.3.37_12.peg

7. 5-Formyltetrahydrofolate:L-glutamate N-formiminotransferase
   5-formyltetrahydrofolate(2-) + L-glutamate <-> proton + N-Formyl-L-glutamate + 5,6,7,8-Tetrahydrofolate  (cytosol)
   Genes: WP_000004459.1 or ECEC1846_RS05900

8. TetrahydrofolateL-glutamate gamma-ligase (ADP-forming), EC 6.3.2.17
   ATP + L-glutamate + 5,6,7,8-Tetrahydrofolate -> ADP + proton + hydrogenphosphate + Tetrahydrofolyl-[Glu](2)  (cytosol)
   Genes: 1005541.3.2965_11_19.peg

9. Glutamate formiminotransferase (EC 2.1.2.5) @ Glutamate formyltransferase
   5-Formiminotetrahydrofolate + L-glutamate <-> N-Formimidoyl-L-glutamate + proton + 5,6,7,8-Tetrahydrofolate  (cytosol)
   Genes: WP_000004459.1 or ECEC1846_RS05900

10. Glycine Cleavage System, EC 2.1.2.10
   Glycine + Nicotinamide adenine dinucleotide + 5,6,7,8-Tetrahydrofolate -> Carbon dioxide + 5,10-Methylenetetrahydrofolate + Nicotinamide adenine dinucleotide - reduced + Ammonium  (cytosol)
   Genes: WP_001028610.1 or ECEC1846_RS09610

11. methylenetetrahydrofolate reductase NADPH2, EC 1.5.1.20
   5-Methyltetrahydrofolate + Nicotinamide adenine dinucleotide phosphate <-> 2 proton + 5,10-Methylenetetrahydrofolate + Nicotinamide adenine dinucleotide phosphate - reduced  (cytosol)
   Genes: ECEC1846_RS02425 or WP_001008791.1

12. Methylenetetrahydrofolate Dehydrogenase (NADP), EC 1.5.1.5
   5,10-Methylenetetrahydrofolate + Nicotinamide adenine dinucleotide phosphate <-> 5,10-Methenyltetrahydrofolate + Nicotinamide adenine dinucleotide phosphate - reduced  (cytosol)
   Genes: ECEC1846_RS22415 and ECEC1846_RS22415

13. aminomethyltransferase
   5-formyltetrahydrofolate(2-) + proton <-> Water + 5,10-Methenyltetrahydrofolate  (cytosol)
   Genes: WP_001028610.1 or ECEC1846_RS09610

14. Methenyltetrahydrofolate Cyclohydrolase, EC 3.5.4.9
   Water + 5,10-Methenyltetrahydrofolate <-> 10-Formyltetrahydrofolate + proton  (cytosol)
   Genes: ECEC1846_RS22415 and ECEC1846_RS22415

15. Folylpolyglutamate Synthetase (10Fthf), EC 6.3.2.17
   10-Formyltetrahydrofolate + ATP + 4 L-glutamate -> 10-formyltetrahydrofolate-[Glu](5) + ADP + 3 Water + proton + hydrogenphosphate  (cytosol)
   Genes: ECEC1846_RS10955 and ECEC1846_RS10955

16. formyltetrahydrofolate deformylase, EC 3.5.1.10
   10-Formyltetrahydrofolate + Water -> Formate + proton + 5,6,7,8-Tetrahydrofolate  (cytosol)
   Genes: ECEC1846_RS17400 or WP_000555853.1

17. rxn03005
   N2-Formyl-N1-(5-phospho-D-ribosyl)glycinamide + 2 proton + 5,6,7,8-Tetrahydrofolate <-> N1-(5-Phospho-D-ribosyl)glycinamide + Water + 5,10-Methenyltetrahydrofolate  (cytosol)
   Genes: ECEC1846_RS09610 or WP_001028610.1

18. dihydropteroate synthase, EC 2.5.1.15
   2-Amino-4-hydroxy-6-hydroxymethyl-7,8-dihydropteridine diphosphate + 4-Aminobenzoate -> Dihydropteroate + Diphosphate  (cytosol)
   Genes: 1005541.3.3954.peg

19. alkaline phosphatase (Dihydroneopterin), EC 3.1.3.1
   7,8-dihydroneopterin 3-triphosphate(4-) + 3 Water -> Dihydroneopterin + 2 proton + 3 hydrogenphosphate  (cytosol)
   Genes: WP_001301493.1 or ECEC1846_RS23190

20. dihydroneopterin aldolase, EC 4.1.2.25
   Dihydroneopterin -> 2-Amino-4-hydroxy-6-hydroxymethyl-7,8-dihydropteridine + glycolaldehyde  (cytosol)
   Genes: 1005541.3.3831_7.peg

21. 2-amino-4-hydroxy-6-hydroxymethyldihydropteridine diphosphokinase, EC 2.7.6.3
   2-Amino-4-hydroxy-6-hydroxymethyl-7,8-dihydropteridine + ATP -> 2-Amino-4-hydroxy-6-hydroxymethyl-7,8-dihydropteridine diphosphate + AMP + proton  (cytosol)
   Genes: 1005541.3.132.peg

22. Meso-diaminopimelate D-dehydrogenase, EC 1.4.1.16
   meso-2,6-Diaminoheptanedioate + Water + Nicotinamide adenine dinucleotide phosphate <-> proton + L-2-Amino-6-oxopimelate + Nicotinamide adenine dinucleotide phosphate - reduced + Ammonium  (cytosol)
   Genes: 1005541.3.3585.peg

23. Dihydroneopterin triphosphate pyrophosphatase, EC 3.6.1.-
   7,8-dihydroneopterin 3-triphosphate(4-) + Water -> Dihydroneopterin monophosphate + proton + Diphosphate  (cytosol)

24. Dihydroneopterin monophosphate dephosphorylase, EC 3.6.1.-
   Dihydroneopterin monophosphate + Water -> Dihydroneopterin + hydrogenphosphate  (cytosol)

25. 5-Formethyltetrahydrofolate Cyclo-Ligase, EC 6.3.3.2
   5-formyltetrahydrofolate(2-) + ATP -> ADP + 5,10-Methenyltetrahydrofolate + hydrogenphosphate  (cytosol)
   Genes: ECEC1846_RS07685 or WP_000192748.1

26. GTP 7, 8-8, 9-Dihydrolase, EC 3.5.4.16
   GTP + Water -> Formamidopyrimidine nucleoside triphosphate  (cytosol)
   Genes: ECEC1846_RS11700 or (WP_001065705.1 or ECEC1846_RS03780)

27. Formamidopyrimidine Nucleoside Triphosphate 7, 8-8, 9-Dihydrolase, EC 3.5.4.16
   Formamidopyrimidine nucleoside triphosphate + Water -> 2,5-Diaminopyrimidine nucleoside triphosphate + Formate + proton  (cytosol)
   Genes: ECEC1846_RS11700 or (WP_001065705.1 or ECEC1846_RS03780)

28. GTP 7, 8-8, 9-Dihydrolase, EC 3.5.4.16
   2,5-Diaminopyrimidine nucleoside triphosphate -> 2,5-Diamino-6-(5-triphosphoryl-3,4-trihydroxy-2-oxopentyl)- amino-4-oxopyrimidine  (cytosol)
   Genes: ECEC1846_RS11700 or (ECEC1846_RS03780 or WP_001065705.1)

29. 2-Amino-4-Hydroxy-6- (Erythro-1, 2, 3-Trihydroxypropyl) Dihydropteridine Triphosphate 7, 8-8, 9-Dihydrolase, EC 3.5.4.16
   7,8-dihydroneopterin 3-triphosphate(4-) + Water -> 2,5-Diamino-6-(5-triphosphoryl-3,4-trihydroxy-2-oxopentyl)- amino-4-oxopyrimidine  (cytosol)
   Genes: ECEC1846_RS11700 or (ECEC1846_RS03780 or WP_001065705.1)

Genes: WP_000004459.1, ECEC1846_RS05900, 1005541.3.1386.peg, 1005541.3.2251_22.peg, 1005541.3.4112_21.peg, WP_001301493.1, ECEC1846_RS23190, 1005541.3.3585.peg, ECEC1846_RS15315, ECEC1846_RS24955, WP_000624372.1, 1005541.3.37_12.peg, 1005541.3.2965_11_19.peg, 1005541.3.3831_7.peg, ECEC1846_RS06370, WP_000764731.1, WP_000445231.1, 1005541.3.3954.peg, WP_001028610.1, ECEC1846_RS09610, ECEC1846_RS10955, ECEC1846_RS07685, WP_000192748.1, ECEC1846_RS17400, WP_000555853.1, 1005541.3.132.peg, ECEC1846_RS02425, WP_001008791.1, ECEC1846_RS22415, ECEC1846_RS11700, WP_001065705.1, ECEC1846_RS03780